KBase model GCF_000008165.1: genome-scale metabolic model of Bacillus anthracis str. Sterne

The model has 1399 reactions, 1207 metabolites and 1055 genes. Metabolites by compartment: cytosol 1077, extracellular space 130.
The model file names no subsystems; reactions are grouped by the subsystem or pathway that their identifiers have in BiGG, VMH, KEGG or MetaCyc, so a group may be only a fragment of its pathway.

Subsystems (reactions, genes):
- Reactions with no subsystem: 270, 239
- Exchange and demand reactions: 133, 0
- Glycerophospholipid metabolism: 105, 23
- Transport: 87, 133
- Pyrimidine metabolism: 60, 48
- Purine metabolism: 58, 47
- Transport, Inner Membrane: 45, 61
- Arginine and proline metabolism: 32, 32
- Fatty acid biosynthesis: 29, 22
- Cysteine and methionine metabolism: 26, 32
- Glycolysis / Gluconeogenesis: 23, 34
- Glycine, serine and threonine metabolism: 23, 49
- Valine, leucine and isoleucine degradation: 22, 17
- Porphyrin and chlorophyll metabolism: 22, 18
- Phenylalanine, tyrosine and tryptophan biosynthesis: 19, 20
- Fatty acid elongation: 17, 6
- Ubiquinone and other terpenoid-quinone biosynthesis: 17, 15
- Pentose phosphate pathway: 17, 19
- Histidine metabolism: 16, 18
- Folate biosynthesis: 15, 13
- Alanine, aspartate and glutamate metabolism: 15, 27
- Glyoxylate and dicarboxylate metabolism: 13, 20
- Terpenoid backbone biosynthesis: 13, 11
- Propanoate metabolism: 13, 13
- Inorganic Ion Transport and Metabolism: 12, 21
- Nicotinate and nicotinamide metabolism: 12, 14
- Citrate cycle (TCA cycle): 11, 10
- Pantothenate and CoA biosynthesis: 11, 13
- Amino sugar and nucleotide sugar metabolism: 11, 15
- Oxidative Phosphorylation: 10, 24
- Lysine biosynthesis: 9, 6
- Riboflavin metabolism: 9, 5
- Valine, leucine and isoleucine biosynthesis: 9, 8
- Pyruvate metabolism: 8, 15
- Thiamine metabolism: 8, 7
- One carbon pool by folate: 8, 6
- Peptidoglycan biosynthesis: 7, 7
- Alternate Carbon Metabolism: 7, 4
- Streptomycin biosynthesis: 6, 7
- Vitamin B6 metabolism: 6, 6
- Transport, extracellular: 6, 8
- beta-Alanine metabolism: 5, 7
- Phenylalanine metabolism: 5, 7
- Tryptophan metabolism: 5, 6
- Nitrogen metabolism: 5, 5
- Inositol phosphate metabolism: 5, 4
- Cofactor and Prosthetic Group Biosynthesis: 4, 9
- Starch and sucrose metabolism: 4, 5
- Lysine degradation: 4, 7
- Fructose and mannose metabolism: 4, 3
- Fatty Acid Degradation: 4, 7
- Sulfur metabolism: 4, 3
- Galactose metabolism: 4, 7
- Butanoate metabolism: 4, 12
- Glycerolipid metabolism: 4, 7
- Methane metabolism: 3, 4
- Transport, Vacuolar: 3, 5
- D-Alanine metabolism: 3, 4
- Citric Acid Cycle: 3, 4
- D-Glutamine and D-glutamate metabolism: 3, 4
- Biotin metabolism: 3, 4
- Biosynthesis of siderophore group nonribosomal peptides: 2, 6
- Benzoate degradation: 2, 3
- glycerol-3-phosphate to cytochrome bo oxidase electron transfer: 2, 1
- Ascorbate and aldarate metabolism: 2, 1
- Taurine and hypotaurine metabolism: 2, 2
- Naphthalene degradation: 2, 3
- Phosphonate and phosphinate metabolism: 2, 2
- Transport, Outer Membrane Porin: 2, 3
- Carbon fixation in photosynthetic organisms: 2, 3
- Aminobenzoate degradation: 2, 3
- Pentose and glucuronate interconversions: 2, 5
- Transport, periplasmatic: 2, 10
- superpathway of chorismate metabolism: 2, 1
- Glutathione metabolism: 2, 6
- adenosylcobalamin biosynthesis II (aerobic): 2, 2
- aerobic respiration I (cytochrome c): 2, 8
- Synthesis and degradation of ketone bodies: 2, 2
- long-chain fatty acid activation: 2, 7
- S-adenosyl-L-methionine cycle I: 1, 1
- (aminomethyl)phosphonate degradation: 1, 1
- Methionine Metabolism: 1, 1
- Cysteine Metabolism: 1, 2
- spermine and spermidine degradation I: 1, 1
- Purine and Pyrimidine Biosynthesis: 1, 2
- poly(ribitol phosphate) wall teichoic acid biosynthesis I (B. subtilis): 1, 2
- glycerol degradation I: 1, 1
- Teichoic acid biosynthesis: 1, 2
- superpathway of phospholipid biosynthesis I (bacteria): 1, 3
- Peptidoglycan Metabolism: 1, 1
- 1,3-propanediol biosynthesis (engineered): 1, 1
- Lipoic acid metabolism: 1, 1
- superoxide radicals degradation: 1, 4
- TCA cycle VII (acetate-producers): 1, 1
- Oxidoreduction of electron transfer metabolites: 1, 11
- rubber biosynthesis: 1, 1
- formaldehyde oxidation II (glutathione-dependent): 1, 1
- molybdenum cofactor biosynthesis: 1, 1
- heterolactic fermentation: 1, 2
- ATP biosynthesis: 1, 9
- Carbohydrates and related molecules: 1, 1
- acetoin degradation: 1, 4
- ophiobolin F biosynthesis: 1, 2
- enterobacterial common antigen biosynthesis: 1, 1
- Quinone Biosynthesis: 1, 2
- Methionine and cysteine metabolism: 1, 1
- Valine, leucine, and isoleucine metabolism: 1, 2
- Central Metabolism: 1, 2
- Carbon fixation pathways in prokaryotes: 1, 3
- superpathway of cytosolic glycolysis (plants), pyruvate dehydrogenase and TCA cycle: 1, 2
- Channel-type facilitator: 1, 2
- Styrene degradation: 1, 1
- Inositol Metabolism: 1, 1
- Nucleotide Metabolism: 1, 1
- arsenic detoxification (mammals): 1, 3
- superpathway of histidine, purine, and pyrimidine biosynthesis: 1, 2
- sedoheptulose bisphosphate bypass: 1, 1
- pyruvate fermentation to ethanol II: 1, 1
- pentose phosphate pathway (oxidative branch) I: 1, 2
- Fatty acid activation: 1, 7
- L-lysine biosynthesis I: 1, 0
- trehalose biosynthesis I: 1, 0
- Fatty acid synthesis: 1, 0

Biomass reaction GramPositiveBiomass auto biomass: 41.2914 ATP + 0.00793966 NAD + 0.00793966 NADP + 0.00793966 CoA + 0.00793966 FAD + 0.00793966 Pyridoxal phosphate + 0.00793966 S-Adenosyl-L-methionine + 0.261005 L-Glutamate + 0.00793966 Heme + 0.00793966 Mn2+ + 0.409331 Glycine + 0.00793966 Zn2+ + 0.267561 L-Alanine + 0.0424026 GTP + 0.323695 L-Lysine + 0.148326 L-Aspartate + 0.00793966 GSH + 0.00793966 Sulfate + 0.193398 L-Arginine + 0.0261242 CTP + 0.261005 L-Glutamine + 0.216753 L-Serine + 0.00793966 TPP + 0.00793966 Cu2+ + 0.113498 L-Methionine + 0.0282247 UTP + 0.00793966 Ca2+ + 0.0544956 L-Tryptophan + 0.176189 L-Phenylalanine + 41.257 H+ + 0.11104 L-Tyrosine + 0.056954 L-Cysteine + 0.00793966 Tetrahydrofolate + 0.00793966 Cl- + 0.34746 L-Leucine + 0.0173628 dATP + 0.00793966 Putrescine + 0.0819482 L-Histidine + 0.161028 L-Proline + 0.148326 L-Asparagine + 0.00793966 Co2+ + 0.307716 L-Valine + 0.186842 L-Threonine + 0.00793966 Calomide + 0.00793966 10-Formyltetrahydrofolate + 0.00793966 K+ + 0.00793966 Riboflavin + 0.00951461 dGTP + 0.00793966 Mg + 0.00793966 Spermidine + 0.270429 L-Isoleucine + 0.00793966 5-Methyltetrahydrofolate + 0.00951461 dCTP + 0.0173628 TTP + 0.00793966 Siroheme + 0.00180606 Bactoprenyl diphosphate + 0.00793966 Fe2+ + 0.00793966 fe3 + 0.00180606 tcam + 0.00793966 ACP + 0.00793966 2-Demethylmenaquinone 8 + 0.00793966 Menaquinone 8 + 0.00858713 phosphatidylethanolamine dioctadecanoyl + 0.00858713 Phosphatidylglycerol dioctadecanoyl + 0.00793966 Ubiquinone-8 + 0.00180606 Peptidoglycan polymer (n subunits) + 0.00180606 glycerol teichoic acid (n=45), linked, unsubstituted + 0.00180606 glycerol teichoic acid (n=45), linked, D-ala substituted + 0.00180606 glycerol teichoic acid (n=45), linked, glucose substituted + 0.00858713 Diisoheptadecanoylphosphatidylethanolamine + 0.00858713 Dianteisoheptadecanoylphosphatidylethanolamine + 0.00858713 Diisoheptadecanoylphosphatidylglycerol + 0.00858713 Dianteisoheptadecanoylphosphatidylglycerol + 0.00180606 Stearoyllipoteichoic acid (n=24), linked, unsubstituted + 0.00180606 Isoheptadecanoyllipoteichoic acid (n=24), linked, unsubstituted + 0.00180606 Anteisoheptadecanoyllipoteichoic acid (n=24), linked, unsubstituted + 0.00180606 Stearoyllipoteichoic acid (n=24), linked, glucose substituted + 0.00180606 Isoheptadecanoyllipoteichoic acid (n=24), linked, glucose substituted + 0.00180606 Anteisoheptadecanoyllipoteichoic acid (n=24), linked, glucose substituted + 0.00180606 Stearoyllipoteichoic acid (n=24), linked, N-acetyl-D-glucosamine + 0.00180606 Isoheptadecanoyllipoteichoic acid (n=24), linked, N-acetyl-D-glucosamine + 0.00180606 Anteisoheptadecanoyllipoteichoic acid (n=24), linked, N-acetyl-D-glucosamine + 0.00180606 Stearoyllipoteichoic acid (n=24), linked, D-alanine substituted + 0.00180606 Isoheptadecanoyllipoteichoic acid (n=24), linked, D-alanine substituted + 0.00180606 Anteisoheptadecanoyllipoteichoic acid (n=24), linked, D-alanine substituted + 0.00858713 Stearoylcardiolipin (B. subtilis) + 0.00858713 Isoheptadecanoylcardiolipin (B. subtilis) + 0.00858713 Anteisoheptadecanoylcardiolipin (B. subtilis) + Protein biosynthesis + DNA replication + RNA transcription => 45.354 H2O + 41.257 ADP + 41.2491 Phosphate + 0.184901 PPi + 0.00793966 Dimethylbenzimidazole + 0.00793966 Cobinamide + Biomass + 0.00793966 apo-ACP + 0.00722423 Peptidoglycan polymer (n-1 subunits)